One subsystem of new_model_v2 (LewisLabUCSD/celegans_reconciliation), a genome-scale metabolic model of an organism or community that the file does not name: 27 reactions and 29 genes.

1. L-Ornithine:2-oxo-acid aminotransferase
   2-Oxoglutarate + Ornithine <=> L-Glutamate + L-Glutamate 5-semialdehyde  (mitochondrion)
   Genes: C16A3.10

2. L-glutamate 5-semialdehyde dehydratase, mitochondrial
   L-Glutamate 5-semialdehyde <=> H2O + H+ + 1-Pyrroline-5-carboxylate  (mitochondrion)
   Genes: NA

3. L-Proline:NAD+ 5-oxidoreductase
   NADH + 2 H+ + 1-Pyrroline-5-carboxylate <=> NAD+ + L-Proline  (mitochondrion)
   Genes: M153.1

4. L-proline:(acceptor) oxidoreductase
   FAD + L-Proline => H+ + 1-Pyrroline-5-carboxylate + FADH2  (mitochondrion)
   Genes: B0513.5

5. L-Proline:NADP+ 5-oxidoreductase
   2 H+ + NADPH + 1-Pyrroline-5-carboxylate => NADP+ + L-Proline  (mitochondrion)
   Genes: M153.1

6. L-Glutamate 5-semialdehyde:NAD+ oxidoreductase
   NAD+ + H2O + L-Glutamate 5-semialdehyde => NADH + 2 H+ + L-Glutamate  (mitochondrion)
   Genes: F56D12.1

7. ATP:L-glutamate 5-phosphotransferase
   ATP + L-Glutamate => ADP + L-Glutamate 5-phosphate  (mitochondrion)
   Genes: F54D8.33

8. L-glutamate-5-semialdehyde:NADP+ 5-oxidoreductase (phosphorylating)
   H+ + NADPH + L-Glutamate 5-phosphate => Phosphate + NADP+ + L-Glutamate 5-semialdehyde  (mitochondrion)
   Genes: F54D8.33

9. L-Proline:NAD+ 5-oxidoreductase
   2 H+ + NADH + 1-Pyrroline-5-carboxylate <=> NAD+ + L-Proline  (cytosol)
   Genes: F55G1.9

10. L-Proline,2-oxoglutarate:oxygen oxidoreductase (4-hydroxylating)
   2-Oxoglutarate + O2 + L-Proline => CO2 + Succinate + trans-4-Hydroxy-L-proline  (cytosol)
   Genes: C14E2.4 or Y43F8B.19 or Y47D3B.10 or F35G2.4 or T20B3.7 or Y43F8B.4

11. trans-4-Hydroxy-L-proline:NAD+ 5-oxidoreductase
   NAD+ + trans-4-Hydroxy-L-proline <=> 2 H+ + NADH + L-1-Pyrroline-3-hydroxy-5-carboxylate  (cytosol)
   Genes: F55G1.9

12. trans-4-Hydroxy-L-proline:NADP+ 5-oxidoreductase
   NADP+ + trans-4-Hydroxy-L-proline <=> 2 H+ + NADPH + L-1-Pyrroline-3-hydroxy-5-carboxylate  (cytosol)
   Genes: F55G1.9

13. trans-4-Hydroxy-L-proline:NAD+ 5-oxidoreductase
   NAD+ + trans-4-Hydroxy-L-proline <=> NADH + 2 H+ + L-1-Pyrroline-3-hydroxy-5-carboxylate  (mitochondrion)
   Genes: M153.1

14. L-1-Pyrroline-3-hydroxy-5-carboxylate:NAD+ oxidoreductase
   NAD+ + 2 H2O + L-1-Pyrroline-3-hydroxy-5-carboxylate => NADH + H+ + L-erythro-4-Hydroxyglutamate  (mitochondrion)
   Genes: F56D12.1

15. L-erythro-4-Hydroxyglutamate:NAD+ oxidoreductase
   NAD+ + H2O + L-4-Hydroxyglutamate semialdehyde <=> NADH + 2 H+ + L-erythro-4-Hydroxyglutamate  (mitochondrion)
   Genes: F56D12.1

16. L-erythro-4-hydroxyglutamate:2-oxoglutarate aminotransferase
   2-Oxoglutarate + L-erythro-4-Hydroxyglutamate => L-Glutamate + 4-Hydroxy-2-oxoglutarate  (mitochondrion)
   Genes: C44E4.3 or C14F11.1

17. L-1-Pyrroline-3-hydroxy-5-carboxylate:NADP+ oxidoreductase
   2 H2O + NADP+ + L-1-Pyrroline-3-hydroxy-5-carboxylate => H+ + NADPH + L-erythro-4-Hydroxyglutamate  (mitochondrion)
   Genes: F56D12.1

18. trans-4-Hydroxy-L-proline:NADP+ 5-oxidoreductase
   NADP+ + trans-4-Hydroxy-L-proline <=> 2 H+ + NADPH + L-1-Pyrroline-3-hydroxy-5-carboxylate  (mitochondrion)
   Genes: M153.1

19. L-1-Pyrroline-3-hydroxy-5-carboxylate spontaneous conversion to L-4-Hydroxyglutamate semialdehyde, mitochondrial
   H2O + H+ + L-1-Pyrroline-3-hydroxy-5-carboxylate <=> L-4-Hydroxyglutamate semialdehyde  (mitochondrion)
   Genes: NA

20. L-erythro-4-hydroxyglutamate:2-oxoglutarate aminotransferase
   2-Oxoglutarate + L-erythro-4-Hydroxyglutamate => L-Glutamate + 4-Hydroxy-2-oxoglutarate  (cytosol)
   Genes: T01C8.4 or T01C8.5 or C14E2.2

21. N2-Acetyl-L-ornithine amidohydrolase
   H2O + N-acetyl-L-ornithine <=> Acetate + Ornithine  (cytosol)
   Genes: (C06A6.4 or C10C5.3 or C10C5.5) or C44E12.1

22. L-ornithine carboxy-lyase (putrescine-forming)
   H+ + Ornithine => CO2 + Putrescine  (cytosol)
   Genes: F53F10.2 or K11C4.4

23. acetyl-CoA:putrescine N-acetyltransferase
   Acetyl-CoA + Putrescine => H+ + CoA + N-Acetylputrescine  (cytosol)
   Genes: D2023.4

24. N-Acetylputrescine:oxygen oxidoreductase (deaminating) (flavin-containing)
   H2O + O2 + N-Acetylputrescine => Hydrogen peroxide + Ammonium + N4-Acetylaminobutanal  (cytosol)
   Genes: B0019.1

25. N4-Acetylaminobutanal:NAD+ oxidoreductase
   H2O + NAD+ + N4-Acetylaminobutanal => 2 H+ + NADH + 4-Acetamidobutanoate  (cytosol)
   Genes: (K04F1.15 or T05H4.13) or F54D8.32

26. 4-acetamidobutanoate amidohydrolase
   H2O + 4-Acetamidobutanoate => Acetate + 4-Aminobutanoate  (cytosol)
   Genes: unknown gene

27. L-Proline:NADP+ 5-oxidoreductase
   2 H+ + NADPH + 1-Pyrroline-5-carboxylate => NADP+ + L-Proline  (cytosol)
   Genes: F55G1.9

Subsystem: Arginine and proline metabolism